Alanine, aspartate and glutamate metabolism in Micavibrio aeruginosavorus ARL-13
Subsystem of KBase model GCF_000226315.1, a genome-scale metabolic model of Micavibrio aeruginosavorus ARL-13. It holds 12 reactions and 14 genes.
The model file names no subsystems; reactions are grouped by the subsystem or pathway that their identifiers have in BiGG, VMH, KEGG or MetaCyc, so a group may be only a fragment of its pathway.

reaction | equation | compartment | EC | gene rule | PMID
Succinate-semialdehyde:NADP+ oxidoreductase | H2O + NADP + 4-Oxobutanoate -> NADPH + Succinate + 2 H+ | cytosol | 1.2.1.16, 1.2.1.79 | MICA_RS00475 | -
(S)-1-pyrroline-5-carboxylate:NAD+ oxidoreductase | 2 H2O + NAD + 1-Pyrroline-5-carboxylate <-> NADH + L-Glutamate + H+ | cytosol | 1.5.1.12 | MICA_RS00975 | -
L-glutamine:D-fructose-6-phosphate isomerase (deaminating) | L-Glutamine + D-fructose-6-phosphate <-> L-Glutamate + D-Glucosamine phosphate | cytosol | 2.6.1.16 | MICA_RS11385 | -
L-Glutamate:NAD+ oxidoreductase (deaminating) | H2O + NAD + L-Glutamate <-> NADH + NH3 + 2-Oxoglutarate + H+ | cytosol | 1.4.1.2, 1.4.1.3, 1.4.1.4 | MICA_RS01230 or MICA_RS07590 | -
L-Glutamate:NADP+ oxidoreductase (deaminating) | H2O + NADP + L-Glutamate <-> NADPH + NH3 + 2-Oxoglutarate + H+ | cytosol | 1.4.1.3, 1.4.1.4 | MICA_RS07590 | -
L-Aspartate:2-oxoglutarate aminotransferase | 2-Oxoglutarate + L-Aspartate <-> L-Glutamate + Oxaloacetate | cytosol | 2.6.1.1 | MICA_RS01095 and MICA_RS07570 and MICA_RS04165 | -
L-Glutamate:ammonia ligase (ADP-forming) | ATP + NH3 + L-Glutamate -> ADP + Phosphate + L-Glutamine + H+ | cytosol | 6.3.1.2 | MICA_RS06555 | -
L-aspartate:L-glutamine amido-ligase (AMP-forming) | H2O + ATP + L-Aspartate + L-Glutamine -> PPi + AMP + L-Glutamate + 2 H+ + L-Asparagine | cytosol | 6.3.5.4 | MICA_RS04735 and MICA_RS04810 | -
L-glutamate 1-carboxy-lyase (4-aminobutanoate-forming) | L-Glutamate + H+ -> CO2 + GABA | cytosol | 4.1.1.15 | - | -
L-Asparagine amidohydrolase | H2O + L-Asparagine -> NH3 + L-Aspartate | cytosol | 3.5.1.1, 3.5.1.38 | MICA_RS10740 | -
L-Glutamine amidohydrolase | H2O + L-Glutamine -> NH3 + L-Glutamate | cytosol | 3.5.1.2, 3.5.1.38, 6.3.5.4 | MICA_RS07415 | -
L-Alanine:NAD+ oxidoreductase (deaminating) | H2O + NAD + L-Alanine <-> NADH + NH3 + Pyruvate + H+ | cytosol | 1.4.1.1 | MICA_RS06505 | -